One subsystem of HOT1A3_3OrMore_gapfill_model_SEED_model (wosnat/HOT1A3-model), a genome-scale metabolic model of an organism or community that the file does not name: 4 reactions and 4 genes.
The model file names no subsystems; reactions are grouped by the subsystem or pathway that their identifiers have in BiGG, VMH, KEGG or MetaCyc, so a group may be only a fragment of its pathway.

- S-Adenosyl-L-methionine + GTP + A(H2) ⇌ L-Methionine + H+ + 5'-Deoxyadenosine + an oxidized electron carrier + (8S)-3',8-cyclo-7,8-dihydroguanosine 5'-triphosphate in the cytosol_0. rxn45425_c0 (EC 4.1.99.22), encoded by ACZ81_RS06750.
- H2O + (8S)-3',8-cyclo-7,8-dihydroguanosine 5'-triphosphate ⇌ PPi + 8-amino-2,12,12-trihydroxy-4,4a,5a,6,9,10,11,11a,12,12a-decahydro-[1,3,2]dioxaphosphinino[4',5':5,6]pyrano[3,2-g]pteridine 2-oxide in the cytosol_0. rxn45996_c0 (EC 4.6.1.17), encoded by ACZ81_RS11355.
- H+ + Molybdate + 5'-O-{[({[(5aR,8R,9aR)-2-amino-4-oxo-6-sulfanyl-7-sulfido-3,5,5a,8,9a,10-hexahydro-4H-pyrano[3,2-g]pteridin-8-yl]methoxy}phosphinato)oxy]phosphinato}adenosine → H2O + AMP + Mo-molybdopterin in the cytosol_0. adenylyl molybdopterin molybdate molybdate transferase AMP forming (EC 2.10.1.1), encoded by ACZ81_RS10885.
- L-Cysteine + -Cys- ⇌ L-Alanine + 3-disulfanylalanine residue in the cytosol_0. IscS (EC 2.8.1.7), encoded by ACZ81_RS13535.

Genes: ACZ81_RS06750, ACZ81_RS11355, ACZ81_RS10885, ACZ81_RS13535

Subsystem: molybdenum cofactor biosynthesis